blankName (saracardoso/Metabolic_Models): Transport reactions (part 12 of 21)
Organism: Homo sapiens
4034 reactions and 586 genes.

2058. MAR01172
   3-oxo-10(R)-hydroxy-octadeca-(6E,8E,12Z)-trienoate [cytosol] <-> 3-oxo-10(R)-hydroxy-octadeca-(6E,8E,12Z)-trienoate [peroxisome]

2059. MAR01188
   5-oxo-(6E)-12-epi-LTB4 [cytosol] <-> 5-oxo-(6E)-12-epi-LTB4 [peroxisome]

2060. MAR01214
   3-oxo-10(S)-hydroxy-octadeca-(6E,8E,12Z)-trienoate [cytosol] <-> 3-oxo-10(S)-hydroxy-octadeca-(6E,8E,12Z)-trienoate [peroxisome]

2061. MAR01242
   20-COOH-10,11-dihydro-LTB4 [cytosol] <-> 20-COOH-10,11-dihydro-LTB4 [peroxisome]

2062. MAR01268
   10,11-dihydro-LTB4-CoA [cytosol] -> 10,11-dihydro-LTB4-CoA [peroxisome] Closed in the default model.

2063. MAR01283
   10,11-dihydro-12-epi-LTB4 [cytosol] -> 10,11-dihydro-12-epi-LTB4 [peroxisome] Closed in the default model.

2064. MAR01443
   (R)-mevalonate [cytosol] <-> (R)-mevalonate [peroxisome]
   Genes: SLC16A1
   Evidence: PMID 17180682

2065. MAR02067
   estrone-2,3-quinone [cytosol] -> estrone-2,3-quinone [peroxisome] Closed in the default model.

2066. MAR02082
   estrone-3,4-quinone [cytosol] -> estrone-3,4-quinone [peroxisome] Closed in the default model.

2067. MAR02093
   17beta-estradiol-3,4-quinone [cytosol] -> 17beta-estradiol-3,4-quinone [peroxisome] Closed in the default model.

2068. MAR02104
   17beta-estradiol-2,3-quinone [cytosol] -> 17beta-estradiol-2,3-quinone [peroxisome] Closed in the default model.

2069. MAR02407
   (6Z,9Z,12Z,15Z,18Z)-tetracosapentaenoyl-CoA [cytosol] <-> (6Z,9Z,12Z,15Z,18Z)-tetracosapentaenoyl-CoA [peroxisome]
   Genes: ABCD1

2070. MAR02509
   (6Z,9Z,12Z,15Z,18Z,21Z)-tetracosahexaenoyl-CoA [cytosol] <-> (6Z,9Z,12Z,15Z,18Z,21Z)-tetracosahexaenoyl-CoA [peroxisome]
   Genes: ABCD1

2071. MAR02547
   5-oxo-EPE [cytosol] <-> 5-oxo-EPE [peroxisome]

2072. MAR03008
   ATP [cytosol] + H2O [cytosol] + propanoyl-CoA [cytosol] -> ADP [cytosol] + H+ [cytosol] + Pi [cytosol] + propanoyl-CoA [peroxisome]
   Genes: IDH3G or PDZD4 or ABCD1 or SLC6A8 or PNCK or DUSP9 or SSR4 or SRPK3 or BCAP31 or PLXNB3 or L1CAM
   Evidence: PMID 18619829 Closed in the default model.

2073. MAR03017
   (13Z)-eicosenoyl-CoA [cytosol] + ATP [cytosol] + H2O [cytosol] -> (13Z)-eicosenoyl-CoA [peroxisome] + ADP [cytosol] + H+ [cytosol] + Pi [cytosol]
   Genes: IDH3G or PDZD4 or ABCD1 or SLC6A8 or PNCK or DUSP9 or SSR4 or SRPK3 or BCAP31 or PLXNB3 or L1CAM
   Evidence: PMID 18619829

2074. MAR03018
   tricosanoyl-CoA [cytosol] <-> tricosanoyl-CoA [peroxisome]
   Genes: ABCD1

2075. MAR03020
   (15Z)-tetracosenoyl-CoA [cytosol] -> (15Z)-tetracosenoyl-CoA [peroxisome]
   Genes: ABCD1

2076. MAR03021
   12,15,18,21-tetracosatetraenoyl-CoA [cytosol] <-> 12,15,18,21-tetracosatetraenoyl-CoA [peroxisome]
   Genes: ABCD1

2077. MAR03022
   hexacosanoyl-CoA [cytosol] <-> hexacosanoyl-CoA [peroxisome]
   Genes: ABCD1
   Evidence: PMID 18757502

2078. MAR03023
   hexacosenoyl-CoA [cytosol] -> hexacosenoyl-CoA [peroxisome]
   Genes: ABCD1

2079. MAR03024
   (9Z,12Z,15Z,18Z,21Z)-tetracosapentaenoyl-CoA [cytosol] <-> (9Z,12Z,15Z,18Z,21Z)-tetracosapentaenoyl-CoA [peroxisome]
   Genes: ABCD1

2080. MAR03025
   (9Z,12Z,15Z,18Z)-tetracosatetraenoyl-CoA [cytosol] <-> (9Z,12Z,15Z,18Z)-tetracosatetraenoyl-CoA [peroxisome]
   Genes: ABCD1

2081. MAR03473
   AMP [peroxisome] + ATP [cytosol] -> AMP [cytosol] + ATP [peroxisome]
   Genes: SLC25A17
   Evidence: PMID 16756494, 9874197, 12445829, 14598172, 18406340, 9759482

2082. MAR03947
   H2O2 [cytosol] <-> H2O2 [peroxisome]

2083. MAR03948
   isopentenyl-pPP [cytosol] <-> isopentenyl-pPP [peroxisome]

2084. MAR04469
   hydroxypyruvate [cytosol] -> hydroxypyruvate [peroxisome] Closed in the default model.

2085. MAR04890
   H2O [cytosol] -> H2O [peroxisome]
   Evidence: PMID 3888072, 4684694 Closed in the default model.

2086. MAR04900
   O2 [cytosol] <-> O2 [peroxisome]

2087. MAR04908
   ADP [cytosol] + ATP [peroxisome] <-> ADP [peroxisome] + ATP [cytosol]
   Genes: NME1-NME2 or NME3 or NME4 or NME5 or NME7 or AK9 or NME6 or NME1 or NME2
   Evidence: PMID 1459, 18406340, 8132483, 14598172

2088. MAR04915
   CoA [cytosol] -> CoA [peroxisome]
   Evidence: PMID 14598172 Closed in the default model.

2089. MAR04924
   CO2 [cytosol] <-> CO2 [peroxisome]
   Evidence: PMID 3888072, 911815

2090. MAR04945
   formyl-CoA [cytosol] <-> formyl-CoA [peroxisome]
   Evidence: PMID 11300510, 16171773, 18288723, 3768436, 911815

2091. MAR05344
   H+ [cytosol] + Pi [cytosol] -> H+ [peroxisome] + Pi [peroxisome]
   Evidence: PMID 8691743 Closed in the default model.

2092. MAR05346
   PPi [cytosol] <-> PPi [peroxisome]
   Evidence: PMID 3031070, 6253473

2093. MAR05362
   propanoyl-CoA [cytosol] -> propanoyl-CoA [peroxisome] Closed in the default model.

2094. MAR05453
   Na+ [cytosol] -> Na+ [peroxisome] Closed in the default model.

2095. MAR07590
   acylglycerone-phosphate [cytosol] <-> acylglycerone-phosphate [peroxisome]

2096. MAR07596
   alkyl-glycerone-3-phosphate [cytosol] <-> alkyl-glycerone-3-phosphate [peroxisome]

2097. MAR07707
   glyoxalate [cytosol] <-> glyoxalate [peroxisome]

2098. MAR07771
   NAD+ [peroxisome] -> NAD+ [cytosol] Closed in the default model.

2099. MAR07775
   NADH [cytosol] -> NADH [peroxisome] Closed in the default model.

2100. MAR07777
   NADP+ [peroxisome] -> NADP+ [cytosol]

2101. MAR07779
   NADPH [cytosol] -> NADPH [peroxisome]

2102. MAR07782
   ADP [cytosol] -> ADP [peroxisome] Closed in the default model.

2103. MAR07783
   AMP [cytosol] -> AMP [peroxisome] Closed in the default model.

2104. MAR07785
   ATP [cytosol] -> ATP [peroxisome] Closed in the default model.

2105. MAR07788
   FADH2 [cytosol] -> FADH2 [peroxisome] Closed in the default model.

2106. MAR07790
   FAD [cytosol] -> FAD [peroxisome] Closed in the default model.

2107. MAR08020
   1-piperideine-6-carboxylate [cytosol] -> 1-piperideine-6-carboxylate [peroxisome] Closed in the default model.

2108. MAR08359
   acetaldehyde [cytosol] <-> acetaldehyde [peroxisome]

2109. MAR08414
   O2- [cytosol] <-> O2- [peroxisome]

2110. MAR08754
   hypoxanthine [cytosol] -> hypoxanthine [peroxisome] Closed in the default model.

2111. MAR08756
   ethanol [cytosol] <-> ethanol [peroxisome]

2112. MAR08860
   urate [peroxisome] -> urate [cytosol] Closed in the default model.

2113. MAR08926
   NH3 [cytosol] <-> NH3 [peroxisome]

2114. MAR09181
   D-arginine [cytosol] <-> D-arginine [peroxisome]

2115. MAR09680
   OAA [peroxisome] <-> OAA [cytosol]

2116. Transport of Oxaloacetate, Proton Symport
   H+ [cytosol] + OAA [cytosol] -> H+ [extracellular] + OAA [extracellular]
   Evidence: PMID 10722937 Closed in the default model.

2117. MAR01090
   acetyl-CoA [cytosol] <-> acetyl-CoA [nucleus]

2118. MAR01095
   H+ [cytosol] <-> H+ [nucleus]

2119. MAR04274
   deamido-NAD [cytosol] <-> deamido-NAD [nucleus]

2120. MAR04277
   NH3 [cytosol] <-> NH3 [nucleus]

2121. MAR04535
   CMP-N-acetylneuraminate [cytosol] <-> CMP-N-acetylneuraminate [nucleus]
   Genes: SLC35A1

2122. MAR04893
   H2O [cytosol] <-> H2O [nucleus]

2123. MAR04904
   O2 [cytosol] <-> O2 [nucleus]

2124. MAR04916
   CoA [cytosol] <-> CoA [nucleus]
   Evidence: PMID 14598172

2125. MAR05422
   PPi [cytosol] <-> PPi [nucleus]

2126. MAR05423
   CTP [cytosol] <-> CTP [nucleus]

2127. MAR06617
   thioredoxin [cytosol] <-> thioredoxin [nucleus]

2128. MAR06619
   oxidized thioredoxin [cytosol] <-> oxidized thioredoxin [nucleus]

2129. MAR07653
   5-pp-inspP5 [cytosol] <-> 5-pp-inspP5 [nucleus]

2130. MAR07664
   biocytin [cytosol] <-> biocytin [nucleus]

2131. MAR07712
   AMP [cytosol] <-> AMP [nucleus]

2132. MAR07763
   H2O2 [cytosol] <-> H2O2 [nucleus]

2133. MAR07764
   Pi [cytosol] <-> Pi [nucleus]

2134. MAR07765
   SAM [cytosol] <-> SAM [nucleus]

2135. MAR07767
   SAH [cytosol] <-> SAH [nucleus]

2136. MAR07773
   NAD+ [cytosol] <-> NAD+ [nucleus]

2137. MAR07786
   ATP [cytosol] <-> ATP [nucleus]

2138. MAR07792
   GTP [cytosol] <-> GTP [nucleus]

2139. MAR07795
   ITP [cytosol] -> ITP [nucleus] Closed in the default model.

2140. MAR07796
   UTP [cytosol] <-> UTP [nucleus]
   Genes: (NUP160 and NUP133 and NUP37 and NUP98 and NUP107 and NUP43 and NUP85) or NUP50 or NUP188 or NUP93 or NUP88 or NUP155 or NUP153 or NUP214 or NUP210 or NUP42 or NUP54 or NUP58 or NUP210L or RANBP2 or NUP205 or NUP35 or NUP62CL or NUP62 or LENG9

2141. MAR07855
   dITP [cytosol] -> dITP [nucleus] Closed in the default model.

2142. MAR07857
   dTTP [cytosol] -> dTTP [nucleus] Closed in the default model.

2143. MAR07860
   dCTP [cytosol] <-> dCTP [nucleus]

2144. MAR07877
   dIDP [cytosol] -> dIDP [nucleus] Closed in the default model.

2145. MAR08028
   [protein]-N6,N6,N6-trimethyl-L-lysine [nucleus] -> [protein]-N6,N6,N6-trimethyl-L-lysine [endoplasmic reticulum]

2146. MAR08082
   cGMP [cytosol] -> cGMP [nucleus] Closed in the default model.

2147. MAR08412
   O2- [cytosol] <-> O2- [nucleus]

2148. MAR08639
   DNA [cytosol] <-> DNA [nucleus]
   Genes: NUP160 and TPR and NDC1 and NUP133 and NUP37 and SEH1L and NUP50 and AAAS and NUP188 and RAE1 and NUP93 and NUP88 and NUP98 and NUP107 and NUP155 and GLE1 and NUP43 and NUP153 and NUP85 and NUP214 and NUP210 and NUP42 and NUP54 and NUP58 and RANBP2 and AHCTF1 and NUP205 and SEC13 and DDX19B and NUP35 and POM121 and NUP62

2149. MAR08789
   nicotinamide D-ribonucleotide [cytosol] -> nicotinamide D-ribonucleotide [nucleus] Closed in the default model.

2150. MAR08837
   phosphatidylinositol-4,5-bisphosphate [cytosol] -> phosphatidylinositol-4,5-bisphosphate [nucleus] Closed in the default model.

2151. MAR08838
   1-phosphatidyl-1D-myo-inositol-4-phosphate [cytosol] -> 1-phosphatidyl-1D-myo-inositol-4-phosphate [nucleus] Closed in the default model.

2152. MAR08839
   1D-myo-inositol-1,3,4,5,6-pentakisphosphate [cytosol] <-> 1D-myo-inositol-1,3,4,5,6-pentakisphosphate [nucleus]

2153. MAR08840
   1D-myo-inositol-1,3,4,6-tetrakisphosphate [cytosol] -> 1D-myo-inositol-1,3,4,6-tetrakisphosphate [nucleus] Closed in the default model.

2154. MAR08841
   1D-myo-inositol-1,4-bisphosphate [cytosol] -> 1D-myo-inositol-1,4-bisphosphate [nucleus] Closed in the default model.

2155. MAR08842
   inositol-1-phosphate [cytosol] -> inositol-1-phosphate [nucleus] Closed in the default model.

2156. MAR08843
   myo-inositol-hexakisphosphate [cytosol] <-> myo-inositol-hexakisphosphate [nucleus]

2157. MAR08844
   1D-myo-inositol-bisdiphosphate-tetrakisphosphate [cytosol] <-> 1D-myo-inositol-bisdiphosphate-tetrakisphosphate [nucleus]

2158. MAR08845
   triphosphate [cytosol] <-> triphosphate [nucleus]

2159. MAR08909
   IDP [cytosol] -> IDP [nucleus] Closed in the default model.

2160. MAR09673
   tetrahydrobiopterin [nucleus] <-> tetrahydrobiopterin [cytosol]

2161. Transport of 5,6,7,8-Tetrahydrobiopterin
   tetrahydrobiopterin [cytosol] <-> tetrahydrobiopterin [extracellular]
   Evidence: PMID 24870542

2162. MAR09674
   1,2-diacylglycerol-LD-TAG pool [nucleus] -> 1,2-diacylglycerol-LD-TAG pool [cytosol] Closed in the default model.

2163. Diacylglycerol Transport, EC 2.7.1.107
   1,2-diacylglycerol-LD-TAG pool [extracellular] <-> 1,2-diacylglycerol-LD-TAG pool [cytosol]

2164. MAR00769
   glucosylceramide pool [cytosol] -> glucosylceramide pool [lysosome] Closed in the default model.

2165. MAR00791
   D-galactosyl-N-acylsphingosine [cytosol] <-> D-galactosyl-N-acylsphingosine [lysosome]

2166. MAR00796
   SM pool [cytosol] -> SM pool [lysosome] Closed in the default model.

2167. MAR05249
   SM pool [lysosome] -> SM pool [endoplasmic reticulum]

2168. MAR00771
   SM pool [cytosol] <-> SM pool [endoplasmic reticulum]

2169. MAR00798
   sphingosine [cytosol] <-> sphingosine [lysosome]

2170. MAR00802
   globotriaosylceramide [cytosol] <-> globotriaosylceramide [lysosome]

2171. MAR00831
   GM1 [cytosol] -> GM1 [lysosome] Closed in the default model.

2172. MAR00913
   psychosine [cytosol] <-> psychosine [lysosome]

2173. MAR00929
   PAPS [cytosol] -> PAPS [lysosome] Closed in the default model.

2174. MAR02087
   4-hydroxy-17beta-estradiol [cytosol] -> 4-hydroxy-17beta-estradiol [lysosome] Closed in the default model.

2175. MAR02090
   17beta-estradiol-3,4-semiquinone [cytosol] -> 17beta-estradiol-3,4-semiquinone [lysosome] Closed in the default model.

2176. MAR02101
   17beta-estradiol-2,3-semiquinone [cytosol] -> 17beta-estradiol-2,3-semiquinone [lysosome] Closed in the default model.

2177. MAR03987
   chitobiose [extracellular] -> chitobiose [lysosome]
   Evidence: PMID 17267599

2178. MAR04887
   H2O [cytosol] -> H2O [lysosome]
   Evidence: PMID 3888072, 4684694

2179. MAR04907
   ADP [lysosome] + ATP [cytosol] -> ADP [cytosol] + ATP [lysosome]
   Genes: NME1-NME2 or NME3 or NME4 or NME5 or NME7 or AK9 or NME6 or NME1 or NME2
   Evidence: PMID 1459, 18406340, 8132483, 14598172

2180. MAR04962
   N-acetylglucosamine [lysosome] -> N-acetylglucosamine [cytosol]
   Evidence: PMID 3988731, 6706970, 7050120

2181. MAR04960
   N-acetylglucosamine [cytosol] -> N-acetylglucosamine [endoplasmic reticulum]
   Evidence: PMID 3988731, 6706970, 7050120 Closed in the default model.

2182. MAR05047
   Pi [lysosome] -> Pi [cytosol]
   Genes: SLC25A19
   Evidence: PMID 8691743

2183. MAR05048
   arginine [lysosome] -> arginine [cytosol]
   Genes: SLC36A1
   Evidence: PMID 17466261, 7718542, 10049700, 10072483, 10391915, 10574970, 11004451, 11311135, 11389679, 11557028, 11564694, 11742812, 11827462, 12117417, 12824232, 14574404, 14770310, 7690540, 9751058, 9759917, 12883891, 16288981, 1904693, 4424190, 6432599, 9868191, 15465786, 16082501

2184. MAR05049
   asparagine [lysosome] -> asparagine [cytosol]
   Genes: SLC36A1
   Evidence: PMID 11452978

2185. MAR05050
   aspartate [lysosome] -> aspartate [cytosol]
   Genes: SLC36A1

2186. MAR05051
   cysteine [lysosome] -> cysteine [cytosol]
   Genes: SLC36A1
   Evidence: PMID 911815

2187. MAR05052
   glutamine [lysosome] -> glutamine [cytosol]
   Genes: SLC36A1
   Evidence: PMID 11311135, 11742806, 15280038, 16785209, 9829974

2188. MAR05053
   glycine [lysosome] -> glycine [cytosol]
   Genes: SLC36A1
   Evidence: PMID 16171773, 911815 Closed in the default model.

2189. MAR05054
   histidine [lysosome] -> histidine [cytosol]
   Genes: SLC36A1
   Evidence: PMID 14770310, 11004451, 15465786, 16082501, 17466261, 7718542, 10049700, 10072483, 10391915, 10574970, 11311135, 11389679, 11557028, 11564694, 11742812, 11827462, 12117417, 12824232, 14574404, 7690540, 9751058, 9759917, 12883891, 16288981, 1904693, 4424190, 6432599, 9868191 Closed in the default model.

2190. MAR05055
   leucine [lysosome] -> leucine [cytosol]
   Genes: SLC36A1
   Evidence: PMID 911815, 12930836, 16288981

2191. MAR05056
   lysine [lysosome] -> lysine [cytosol]
   Genes: SLC36A1
   Evidence: PMID 17466261, 7718542, 10049700, 10072483, 10391915, 10574970, 11004451, 11311135, 11389679, 11557028, 11564694, 11742812, 11827462, 12117417, 12824232, 14574404, 14770310, 7690540, 9751058, 9759917, 12883891, 16288981, 1904693, 4424190, 6432599, 9868191, 15465786, 16082501

2192. MAR05057
   methionine [lysosome] -> methionine [cytosol]
   Genes: SLC36A1
   Evidence: PMID 12930836, 16288981, 911815, 10049700, 10574970, 11389679, 11557028, 11564694, 12824232, 14574404

2193. MAR05058
   phenylalanine [lysosome] -> phenylalanine [cytosol]
   Genes: SLC36A1
   Evidence: PMID 10049700, 10574970, 11389679, 11557028, 11564694, 12824232, 14574404

2194. MAR05059
   proline [lysosome] -> proline [cytosol]
   Genes: SLC36A1
   Evidence: PMID 11004451, 911815 Closed in the default model.

2195. MAR05060
   serine [lysosome] -> serine [cytosol]
   Genes: SLC36A1
   Evidence: PMID 11004451, 911815

2196. MAR05061
   tryptophan [lysosome] -> tryptophan [cytosol]
   Genes: SLC36A1

2197. MAR05062
   tyrosine [lysosome] -> tyrosine [cytosol]
   Genes: OCA2 or SLC36A1
   Evidence: PMID 12930836, 16288981, 911815, 10049700, 10574970, 11389679, 11557028, 11564694, 12824232, 14574404

2198. MAR05063
   valine [lysosome] -> valine [cytosol]
   Genes: SLC36A1

2199. MAR05064
   alanine [lysosome] -> alanine [cytosol]
   Genes: SLC36A1
   Evidence: PMID 4684694, 911815 Closed in the default model.

2200. MAR05065
   isoleucine [lysosome] -> isoleucine [cytosol]
   Genes: SLC36A1
   Evidence: PMID 11004451, 11078698, 11311135, 11742806, 16785209, 911815

2201. MAR05066
   threonine [lysosome] -> threonine [cytosol]
   Genes: SLC36A1
   Evidence: PMID 911815

2202. MAR05067
   glutamate [lysosome] -> glutamate [cytosol]
   Genes: SLC36A1

2203. MAR05226
   GM2A [cytosol] -> GM2A [lysosome] Closed in the default model.

2204. MAR05228
   apocytochrome-C [cytosol] -> apocytochrome-C [lysosome] Closed in the default model.

2205. MAR05230
   LPL [cytosol] -> LPL [lysosome] Closed in the default model.

2206. MAR07199
   [protein]-L-serine [cytosol] -> [protein]-L-serine [lysosome] Closed in the default model.

2207. MAR07198
   [protein]-L-serine [lysosome] <-> [protein]-L-serine [endoplasmic reticulum]

2208. MAR07432
   [protein]-L-serine [Golgi apparatus] <-> [protein]-L-serine [lysosome]

2209. MAR07252
   D-xylose [lysosome] -> D-xylose [cytosol]

2210. MAR08867
   D-xylose [cytosol] <-> D-xylose [extracellular]
   Genes: SLC2A3

2211. MAR07283
   [protein]-L-asparagine [cytosol] <-> [protein]-L-asparagine [lysosome]

2212. MAR07284
   [protein]-L-asparagine [lysosome] <-> [protein]-L-asparagine [endoplasmic reticulum]

2213. MAR07430
   mannose [lysosome] -> mannose [cytosol]

2214. MAR04973
   mannose [cytosol] <-> mannose [extracellular]
   Genes: SLC2A3 or SLC2A1 or SLC2A2
   Evidence: PMID 12750891

2215. MAR04975
   mannose [extracellular] + Na+ [extracellular] -> mannose [cytosol] + Na+ [cytosol]
   Genes: SLC5A9 Closed in the default model.

2216. MAR07470
   UDP-N-acetyl-D-galactosamine [cytosol] <-> UDP-N-acetyl-D-galactosamine [lysosome]

2217. MAR07711
   AMP [cytosol] -> AMP [lysosome] Closed in the default model.

2218. MAR07720
   CMP [cytosol] -> CMP [lysosome] Closed in the default model.

2219. MAR07724
   dTMP [cytosol] -> dTMP [lysosome] Closed in the default model.

2220. MAR07730
   CoA [cytosol] <-> CoA [lysosome]

2221. MAR07732
   dephospho-CoA [cytosol] <-> dephospho-CoA [lysosome]

2222. MAR07762
   H2O2 [cytosol] -> H2O2 [lysosome] Closed in the default model.

2223. MAR07799
   ATP [cytosol] + 3 H+ [cytosol] + H2O [cytosol] -> ADP [cytosol] + 4 H+ [lysosome] + Pi [cytosol]
   Genes: ATP6V0A1 or ATP6V1H or ATP6AP1 or ATP6V0A4 or TCIRG1 or ATP6V0B or ATP6V0D2 or ATP6V0D1 or ATP6V0A2 or ATP6V0C Closed in the default model.

2224. MAR07907
   de-Fuc form of PA6 [extracellular] -> de-Fuc form of PA6 [lysosome] Closed in the default model.

2225. MAR07927
   10-formyl-THF [cytosol] <-> 10-formyl-THF [lysosome]

2226. MAR08118
   pentaglutamyl-folate(DHF) [cytosol] -> pentaglutamyl-folate(DHF) [lysosome] Closed in the default model.

2227. MAR08131
   dihydrofolate [cytosol] <-> dihydrofolate [lysosome]

2228. MAR08196
   beta-GalNAc-globoside [cytosol] -> beta-GalNAc-globoside [lysosome] Closed in the default model.

2229. MAR08200
   alpha-GalNAc-globoside [cytosol] <-> alpha-GalNAc-globoside [lysosome]

2230. MAR08203
   globoside [cytosol] -> globoside [lysosome] Closed in the default model.

2231. MAR08208
   sulfatide galactocerebroside [cytosol] -> sulfatide galactocerebroside [lysosome] Closed in the default model.

2232. MAR08216
   digalactosylceramide [cytosol] <-> digalactosylceramide [lysosome]

2233. MAR08370
   N-acetylgalactosamine [lysosome] -> N-acetylgalactosamine [cytosol]

2234. MAR08193
   N-acetylgalactosamine [cytosol] -> N-acetylgalactosamine [Golgi apparatus] Closed in the default model.

2235. N-Acetylgalactosamine Export
   N-acetylgalactosamine [cytosol] -> N-acetylgalactosamine [extracellular]
   Evidence: PMID 25901891

2236. MAR08588
   maltose [cytosol] <-> maltose [lysosome]

2237. MAR08590
   maltotriose [cytosol] <-> maltotriose [lysosome]

2238. MAR08753
   methanol [cytosol] -> methanol [lysosome] Closed in the default model.

2239. MAR08765
   galactose [lysosome] -> galactose [cytosol]

2240. MAR04858
   galactose [cytosol] <-> galactose [extracellular]
   Genes: SLC2A3 or SLC2A1 or SLC2A8 or SLC2A2 or SLC2A10
   Evidence: PMID 11780753, 11882499, 12750891, 16669350, 1701966, 3399500

2241. MAR08876
   galactose [extracellular] + Na+ [extracellular] -> galactose [cytosol] + Na+ [cytosol]
   Genes: SLC5A9 Closed in the default model.

2242. MAR08877
   galactose [extracellular] + 2 Na+ [extracellular] -> galactose [cytosol] + 2 Na+ [cytosol]
   Genes: SLC5A1 Closed in the default model.

2243. Transport of D-Galactose from Extracellular Space to Cytosol of Mucosal Cells in Small Intestine
   ATP [cytosol] + galactose [extracellular] + H2O [cytosol] + 2 Na+ [extracellular] -> ADP [cytosol] + galactose [cytosol] + H+ [cytosol] + 2 Na+ [cytosol] + Pi [cytosol]
   Genes: SLC5A1
   Evidence: PMID 20522896, 14642859 Closed in the default model.

2244. D-Galactose Transport via Proton Symport, EC 2.4.1.92
   galactose [extracellular] + 2 H+ [extracellular] -> galactose [cytosol] + 2 H+ [cytosol]
   Genes: SLC5A1
   Evidence: PMID 11024018, 11034615, 12748858, 2490366, 8063771 Closed in the default model.

2245. MAR08858
   UDP [cytosol] <-> UDP [lysosome]

2246. MAR08875
   6-deoxy-L-galactose [lysosome] -> 6-deoxy-L-galactose [cytosol]

2247. MAR08885
   glucose [lysosome] -> glucose [cytosol]

2248. MAR05029
   glucose [cytosol] -> glucose [extracellular]
   Genes: SLC2A3 or SLC2A9 or SLC2A1 or SLC2A11 or SLC2A8 or SLC5A2 or SLC2A5 or SLC2A12 or SLC2A6 or SLC2A2 or SLC2A14 or SLC2A4 or SLC2A7 or SLC2A10
   Evidence: PMID 11780753, 11780754, 11882499, 16314530, 16669350, 9770484 Closed in the default model.

2249. MAR05450
   glucose [extracellular] + Na+ [extracellular] -> glucose [cytosol] + Na+ [cytosol]
   Genes: SLC5A9 or SLC5A2 or SLC5A12 or SLC5A10 or SLC5A11
   Evidence: PMID 12748858 Closed in the default model.

2250. MAR07675
   glucose [cytosol] <-> glucose [Golgi apparatus]
   Genes: SLC2A1

2251. MAR05027
   glucose [cytosol] <-> glucose [endoplasmic reticulum]
   Genes: SLC2A1
   Evidence: PMID 11780753, 11780754, 11882499, 16314530, 16669350, 9770484

2252. Glucose Transport via Membrane Vesicle, EC 3.2.1.31
   glucose [endoplasmic reticulum] -> glucose [extracellular]
   Evidence: PMID 11882499 Closed in the default model.

2253. MAR08884
   glucose [extracellular] + 2 Na+ [extracellular] -> glucose [cytosol] + 2 Na+ [cytosol]
   Genes: SLC5A1 Closed in the default model.

2254. Transport of D-Glucose  via Proton Symport, EC 3.2.1.50
   glucose [extracellular] + 2 H+ [extracellular] -> glucose [cytosol] + 2 H+ [cytosol]
   Genes: SLC5A1
   Evidence: PMID 11024018, 11034615, 12748858, 2490366, 8063771 Closed in the default model.

2255. Transport of D-Glucose from Extracellular Space to Cytosol of Mucosal Cells in Small Intestine
   ATP [cytosol] + glucose [extracellular] + H2O [cytosol] + 2 Na+ [extracellular] -> ADP [cytosol] + glucose [cytosol] + H+ [cytosol] + 2 Na+ [cytosol] + Pi [cytosol]
   Genes: SLC5A1
   Evidence: PMID 20522896, 14642859 Closed in the default model.

2256. MAR08908
   H+ [cytosol] + L-iduronic acid [cytosol] <-> H+ [lysosome] + L-iduronic acid [lysosome]
   Genes: SLC17A5

2257. MAR09672
   fatty acid pool [lysosome] -> fatty acid pool [cytosol]

2258. MAR08720
   fatty acid pool [cytosol] -> fatty acid pool [extracellular] Closed in the default model.

2259. fatty acid pool transport (Cytosol to Peroxisome)
   fatty acid pool [cytosol] <-> fatty acid pool [peroxisome]

2260. MAR00612
   CDP-diacylglycerol-LD-PI pool [lysosome] -> CDP-diacylglycerol-LD-PI pool [endoplasmic reticulum]

2261. MAR04961
   N-acetylglucosamine [lysosome] -> N-acetylglucosamine [endoplasmic reticulum]
   Evidence: PMID 3988731, 6706970, 7050120 Closed in the default model.

2262. MAR05250
   PI pool [lysosome] -> PI pool [endoplasmic reticulum]

2263. MAR00467
   PI pool [cytosol] <-> PI pool [endoplasmic reticulum]

2264. MAR05251
   PC-LD pool [lysosome] -> PC-LD pool [endoplasmic reticulum]

2265. MAR00461
   PC-LD pool [cytosol] <-> PC-LD pool [endoplasmic reticulum]
   Genes: PCTP

2266. MAR05252
   PE-LD pool [lysosome] -> PE-LD pool [endoplasmic reticulum]

2267. Transport of Lysophosphatidylethanolamine
   2 PE-LD pool [cytosol] <-> 2 PE-LD pool [endoplasmic reticulum]
   Genes: FABP1
   Evidence: PMID 9555061, 18511927, 9054409, 9082452, 19019918

2268. MAR05253
   PS-LD pool [lysosome] -> PS-LD pool [endoplasmic reticulum]

2269. MAR00466
   PS-LD pool [cytosol] <-> PS-LD pool [endoplasmic reticulum]

2270. MAR05255
   2-lysolecithin pool [lysosome] -> 2-lysolecithin pool [endoplasmic reticulum]

2271. MAR00462
   2-lysolecithin pool [cytosol] <-> 2-lysolecithin pool [endoplasmic reticulum]

2272. MAR09738
   (10Z)-heptadecenoic acid [lysosome] -> (10Z)-heptadecenoic acid [cytosol]

2273. MAR09739
   (11Z,14Z)-eicosadienoic acid [lysosome] -> (11Z,14Z)-eicosadienoic acid [cytosol]

2274. MAR09740
   (11Z,14Z,17Z)-eicosatrienoic acid [lysosome] -> (11Z,14Z,17Z)-eicosatrienoic acid [cytosol]

2275. MAR09741
   (13Z)-eicosenoic acid [lysosome] -> (13Z)-eicosenoic acid [cytosol]

2276. MAR09742
   (13Z)-octadecenoic acid [lysosome] -> (13Z)-octadecenoic acid [cytosol]

2277. MAR09743
   (13Z,16Z)-docosadienoic acid [lysosome] -> (13Z,16Z)-docosadienoic acid [cytosol]

2278. MAR09744
   (4Z,7Z,10Z,13Z,16Z)-DPA [lysosome] -> (4Z,7Z,10Z,13Z,16Z)-DPA [cytosol]

2279. MAR09745
   (6Z,9Z)-octadecadienoic acid [lysosome] -> (6Z,9Z)-octadecadienoic acid [cytosol]

2280. MAR09746
   (6Z,9Z,12Z,15Z,18Z)-TPA [lysosome] -> (6Z,9Z,12Z,15Z,18Z)-TPA [cytosol]

2281. MAR09747
   (6Z,9Z,12Z,15Z,18Z,21Z)-THA [lysosome] -> (6Z,9Z,12Z,15Z,18Z,21Z)-THA [cytosol]

2282. MAR09748
   (7Z)-octadecenoic acid [lysosome] -> (7Z)-octadecenoic acid [cytosol]

2283. MAR09749
   (7Z)-tetradecenoic acid [lysosome] -> (7Z)-tetradecenoic acid [cytosol]

2284. MAR09750
   (9E)-tetradecenoic acid [lysosome] -> (9E)-tetradecenoic acid [cytosol]

2285. MAR09751
   (9Z,12Z,15Z,18Z)-TTA [lysosome] -> (9Z,12Z,15Z,18Z)-TTA [cytosol]

2286. MAR09752
   (9Z,12Z,15Z,18Z,21Z)-TPA [lysosome] -> (9Z,12Z,15Z,18Z,21Z)-TPA [cytosol]

2287. MAR09753
   10,13,16,19-docosatetraenoic acid [lysosome] -> 10,13,16,19-docosatetraenoic acid [cytosol]

2288. MAR09754
   10,13,16-docosatriynoic acid [lysosome] -> 10,13,16-docosatriynoic acid [cytosol]

2289. MAR09755
   12,15,18,21-tetracosatetraenoic acid [lysosome] -> 12,15,18,21-tetracosatetraenoic acid [cytosol]

2290. MAR09756
   13,16,19-docosatrienoic acid [lysosome] -> 13,16,19-docosatrienoic acid [cytosol]

2291. MAR09757
   7-palmitoleic acid [lysosome] -> 7-palmitoleic acid [cytosol]

2292. MAR09758
   8,11-eicosadienoic acid [lysosome] -> 8,11-eicosadienoic acid [cytosol]

2293. MAR09759
   9-eicosenoic acid [lysosome] -> 9-eicosenoic acid [cytosol]

2294. MAR09760
   9-heptadecylenic acid [lysosome] -> 9-heptadecylenic acid [cytosol]

2295. MAR09761
   adrenic acid [lysosome] -> adrenic acid [cytosol]

2296. MAR09762
   arachidonate [lysosome] -> arachidonate [cytosol]

2297. MAR09763
   behenic acid [lysosome] -> behenic acid [cytosol]

2298. MAR09764
   cerotic acid [lysosome] -> cerotic acid [cytosol]

2299. MAR09765
   cis-cetoleic acid [lysosome] -> cis-cetoleic acid [cytosol]

2300. MAR09766
   cis-erucic acid [lysosome] -> cis-erucic acid [cytosol]

2301. MAR09767
   cis-gondoic acid [lysosome] -> cis-gondoic acid [cytosol]

2302. MAR09768
   cis-vaccenic acid [lysosome] -> cis-vaccenic acid [cytosol]

2303. MAR09769
   DHA [lysosome] -> DHA [cytosol]

2304. MAR09770
   dihomo-gamma-linolenate [lysosome] -> dihomo-gamma-linolenate [cytosol]

2305. MAR09771
   DPA [lysosome] -> DPA [cytosol]

2306. MAR09772
   eicosanoate [lysosome] -> eicosanoate [cytosol]

2307. MAR09773
   elaidate [lysosome] -> elaidate [cytosol]

2308. MAR09774
   EPA [lysosome] -> EPA [cytosol]

2309. MAR09775
   gamma-linolenate [lysosome] -> gamma-linolenate [cytosol]

2310. MAR09776
   henicosanoic acid [lysosome] -> henicosanoic acid [cytosol]

2311. MAR09777
   lauric acid [lysosome] -> lauric acid [cytosol]

2312. MAR09778
   lignocerate [lysosome] -> lignocerate [cytosol]

2313. MAR09779
   linoleate [lysosome] -> linoleate [cytosol]

2314. MAR09780
   linolenate [lysosome] -> linolenate [cytosol]

2315. MAR09781
   margaric acid [lysosome] -> margaric acid [cytosol]

2316. MAR09782
   mead acid [lysosome] -> mead acid [cytosol]

2317. MAR09783
   myristic acid [lysosome] -> myristic acid [cytosol]

2318. MAR09784
   nervonic acid [lysosome] -> nervonic acid [cytosol]

2319. MAR00339
   ATP [cytosol] + H2O [cytosol] + nervonic acid [cytosol] -> ADP [cytosol] + H+ [cytosol] + nervonic acid [extracellular] + Pi [cytosol]
   Genes: ABCA1 Closed in the default model.

2320. MAR00336
   nervonic acid [extracellular] -> nervonic acid [cytosol]
   Genes: SLC27A6 or FABP3 or SLC27A1 or CD36 or SLC27A3 or FABP2 or FABP1 or FABP7 or FABP5 or SLC27A4 or FABP6 or FABP4 or FABP12 or FABP9

2321. MAR08947, EC 6.2.1.-
   Na+ [extracellular] + nervonic acid [extracellular] -> Na+ [cytosol] + nervonic acid [cytosol]
   Genes: SLC27A6 or SLC27A1 or SLC27A3 or SLC27A4 Closed in the default model.

2322. Transport of 15-Tetracosenoate, Diffusion
   ATP [cytosol] + H2O [cytosol] + nervonic acid [extracellular] -> ADP [cytosol] + H+ [cytosol] + nervonic acid [cytosol] + Pi [cytosol]
   Genes: SLC27A5 or SLC27A6 or SLC27A1 or SLC27A2 or SLC27A3 or SLC27A4
   Evidence: PMID 16868315, 17901542, 16357361, 17495600 Closed in the default model.

2323. MAR09785
   nonadecylic acid [lysosome] -> nonadecylic acid [cytosol]

2324. MAR00281
   ATP [cytosol] + H2O [cytosol] + nonadecylic acid [cytosol] -> ADP [cytosol] + H+ [cytosol] + nonadecylic acid [extracellular] + Pi [cytosol]
   Genes: ABCA1 Closed in the default model.

2325. MAR00278
   nonadecylic acid [extracellular] -> nonadecylic acid [cytosol]
   Genes: SLC27A6 or FABP3 or SLC27A1 or CD36 or SLC27A3 or FABP2 or FABP1 or FABP7 or FABP5 or SLC27A4 or FABP6 or FABP4 or FABP12 or FABP9

2326. MAR09786
   oleate [lysosome] -> oleate [cytosol]

2327. MAR00265
   ATP [cytosol] + H2O [cytosol] + oleate [cytosol] -> ADP [cytosol] + H+ [cytosol] + oleate [extracellular] + Pi [cytosol]
   Genes: ABCA1
   Evidence: PMID 16858612

2328. MAR00262
   oleate [extracellular] -> oleate [cytosol]
   Genes: SLC27A6 or FABP3 or SLC27A1 or CD36 or SLC27A3 or FABP2 or FABP1 or FABP7 or FABP5 or SLC27A4 or FABP6 or FABP4 or FABP12 or FABP9
   Evidence: PMID 12883891, 12856180, 11023036, 1554704, 18021224, 4553030, 793184, 8725559, 8781017, 12739169 Closed in the default model.

2329. MAR08940, EC 6.2.1.-
   Na+ [extracellular] + oleate [extracellular] -> Na+ [cytosol] + oleate [cytosol]
   Genes: SLC27A6 or SLC27A1 or SLC27A3 or SLC27A4 Closed in the default model.

2330. Uptake of Octadecenoate
   ATP [cytosol] + CoA [cytosol] + oleate [extracellular] -> AMP [cytosol] + oleoyl-CoA [cytosol] + PPi [cytosol]
   Genes: SLC27A4
   Evidence: PMID 10518211, 20086080, 12856180, 26635907 Closed in the default model.

2331. Fatty Acid Intracellular Transport
   oleoyl-CoA [cytosol] <-> oleoyl-CoA [peroxisome]

2332. Postulated Transport Reaction, EC 2.3.1.86
   oleoyl-CoA [cytosol] <-> oleoyl-CoA [mitochondria]

2333. MAR09787
   omega-3-arachidonic acid [lysosome] -> omega-3-arachidonic acid [cytosol]

2334. MAR00359
   ATP [cytosol] + H2O [cytosol] + omega-3-arachidonic acid [cytosol] -> ADP [cytosol] + H+ [cytosol] + omega-3-arachidonic acid [extracellular] + Pi [cytosol]
   Genes: ABCA1 Closed in the default model.

2335. MAR00356
   omega-3-arachidonic acid [extracellular] -> omega-3-arachidonic acid [cytosol]
   Genes: SLC27A6 or FABP3 or SLC27A1 or CD36 or SLC27A3 or FABP2 or FABP1 or FABP7 or FABP5 or SLC27A4 or FABP6 or FABP4 or FABP12 or FABP9

2336. MAR09788
   palmitate [lysosome] -> palmitate [cytosol]

2337. MAR09789
   palmitolate [lysosome] -> palmitolate [cytosol]

2338. MAR09790
   pentadecylic acid [lysosome] -> pentadecylic acid [cytosol]

2339. MAR00215
   ATP [cytosol] + H2O [cytosol] + pentadecylic acid [cytosol] -> ADP [cytosol] + H+ [cytosol] + pentadecylic acid [extracellular] + Pi [cytosol]
   Genes: ABCA1 Closed in the default model.

2340. MAR00212
   pentadecylic acid [extracellular] -> pentadecylic acid [cytosol]
   Genes: SLC27A6 or FABP3 or SLC27A1 or CD36 or SLC27A3 or FABP2 or FABP1 or FABP7 or FABP5 or SLC27A4 or FABP6 or FABP4 or FABP12 or FABP9

2341. MAR09791
   physeteric acid [lysosome] -> physeteric acid [cytosol]

2342. MAR00211
   ATP [cytosol] + H2O [cytosol] + physeteric acid [cytosol] -> ADP [cytosol] + H+ [cytosol] + physeteric acid [extracellular] + Pi [cytosol]
   Genes: ABCA1

2343. MAR00208
   physeteric acid [extracellular] -> physeteric acid [cytosol]
   Genes: SLC27A6 or FABP3 or SLC27A1 or CD36 or SLC27A3 or FABP2 or FABP1 or FABP7 or FABP5 or SLC27A4 or FABP6 or FABP4 or FABP12 or FABP9 Closed in the default model.

2344. MAR09792
   stearate [lysosome] -> stearate [cytosol]

2345. MAR00253
   ATP [cytosol] + H2O [cytosol] + stearate [cytosol] -> ADP [cytosol] + H+ [cytosol] + Pi [cytosol] + stearate [extracellular]
   Genes: ABCA1
   Evidence: PMID 16858612

2346. MAR00248
   stearate [extracellular] -> stearate [cytosol]
   Genes: SLC27A6 or FABP3 or SLC27A1 or CD36 or SLC27A3 or FABP2 or FABP1 or FABP7 or FABP5 or SLC27A4 or FABP6 or FABP4 or FABP12 or FABP9
   Evidence: PMID 12883891, 12856180, 11023036, 1554704, 18021224, 4553030, 793184, 8725559, 8781017, 12739169 Closed in the default model.

2347. MAR08941, EC 6.2.1.-
   Na+ [extracellular] + stearate [extracellular] -> Na+ [cytosol] + stearate [cytosol]
   Genes: SLC27A6 or SLC27A1 or SLC27A3 or SLC27A4 Closed in the default model.

2348. Uptake of Octadecanoate (N-C18:0)
   ATP [cytosol] + CoA [cytosol] + stearate [extracellular] -> AMP [cytosol] + PPi [cytosol] + stearoyl-CoA [cytosol]
   Evidence: PMID 10518211, 20086080, 12856180, 26635907 Closed in the default model.

2349. Fatty Acid Intracellular Transport, EC 2.4.99.7
   stearoyl-CoA [cytosol] <-> stearoyl-CoA [peroxisome]

2350. Transport of Stearoyl Coenzyme A from Cytosol to Peroxisomes
   ATP [cytosol] + H2O [cytosol] + stearoyl-CoA [cytosol] -> ADP [cytosol] + H+ [cytosol] + Pi [cytosol] + stearoyl-CoA [peroxisome]
   Genes: ABCD1

2351. MAR09793
   stearidonic acid [lysosome] -> stearidonic acid [cytosol]
   Genes: SLC27A5

2352. MAR00355
   ATP [cytosol] + H2O [cytosol] + stearidonic acid [cytosol] -> ADP [cytosol] + H+ [cytosol] + Pi [cytosol] + stearidonic acid [extracellular]
   Genes: ABCA1 Closed in the default model.

2353. MAR00352
   stearidonic acid [extracellular] -> stearidonic acid [cytosol]
   Genes: SLC27A6 or FABP3 or SLC27A1 or CD36 or SLC27A3 or FABP2 or FABP1 or FABP7 or FABP5 or SLC27A4 or FABP6 or FABP4 or FABP12 or FABP9

2354. MAR09794
   tricosanoic acid [lysosome] -> tricosanoic acid [cytosol]

2355. MAR00329
   ATP [cytosol] + H2O [cytosol] + tricosanoic acid [cytosol] -> ADP [cytosol] + H+ [cytosol] + Pi [cytosol] + tricosanoic acid [extracellular]
   Genes: ABCA1

2356. MAR00326
   tricosanoic acid [extracellular] -> tricosanoic acid [cytosol]
   Genes: SLC27A6 or FABP3 or SLC27A1 or CD36 or SLC27A3 or FABP2 or FABP1 or FABP7 or FABP5 or SLC27A4 or FABP6 or FABP4 or FABP12 or FABP9 Closed in the default model.

2357. MAR09795
   tridecylic acid [lysosome] -> tridecylic acid [cytosol]

2358. MAR00194
   ATP [cytosol] + H2O [cytosol] + tridecylic acid [cytosol] -> ADP [cytosol] + H+ [cytosol] + Pi [cytosol] + tridecylic acid [extracellular]
   Genes: ABCA1 Closed in the default model.

2359. MAR00191
   tridecylic acid [extracellular] -> tridecylic acid [cytosol]
   Genes: SLC27A6 or FABP3 or SLC27A1 or CD36 or SLC27A3 or FABP2 or FABP1 or FABP7 or FABP5 or SLC27A4 or FABP6 or FABP4 or FABP12 or FABP9

2360. MAR09796
   ximenic acid [lysosome] -> ximenic acid [cytosol]

2361. MAR00347
   ATP [cytosol] + H2O [cytosol] + ximenic acid [cytosol] -> ADP [cytosol] + H+ [cytosol] + Pi [cytosol] + ximenic acid [extracellular]
   Genes: ABCA1 Closed in the default model.

2362. MAR00344
   ximenic acid [extracellular] -> ximenic acid [cytosol]
   Genes: SLC27A6 or FABP3 or SLC27A1 or CD36 or SLC27A3 or FABP2 or FABP1 or FABP7 or FABP5 or SLC27A4 or FABP6 or FABP4 or FABP12 or FABP9

2363. MAR00731
   ceramide pool [cytosol] -> ceramide pool [Golgi apparatus]
   Genes: CERT1

2364. MAR00732
   CoA [cytosol] -> CoA [Golgi apparatus] Closed in the default model.

2365. MAR00918
   UDP-galactose [cytosol] + UMP [Golgi apparatus] <-> UDP-galactose [Golgi apparatus] + UMP [cytosol]
   Genes: SLC35A3 or SLC35D2 or SLC35B4 or SLC35D2-HSD17B3